One subsystem of SRR9275185.asm1 (Gibbons-Lab/2021_microbiome_course_data), a genome-scale metabolic model of an organism or community that the file does not name: 13 reactions and 8 genes.
The model file names no subsystems; reactions are grouped by the subsystem or pathway that their identifiers have in BiGG, VMH, KEGG or MetaCyc, so a group may be only a fragment of its pathway.

1. N-acetylglucosamine kinase, EC 2.7.1.59
   N-Acetyl-D-glucosamine + ATP -> N-Acetyl-D-glucosamine 6-phosphate + ADP + H+  (cytosol)
   Rhea 17417, 17418; KEGG R01201; MetaNetX MNXR95249

2. D-alanine-D-alanine dipeptidase, EC 3.4.13.22
   D-Alanyl-D-alanine + H2O -> 2 D-Alanine  (cytosol)
   Genes: k141_70_5
   Rhea 20661, 20662; KEGG R07651; MetaNetX MNXR95675

3. L-alanyl-gamma-L-glutamate peptidase, EC 3.4.13.18
   L-alanine-L-glutamate + H2O -> L-Alanine + L-Glutamate  (cytosol)
   Rhea 29335, 29336; MetaNetX MNXR101011

4. Murein D,D-endopeptidase (murein3px4p) (periplasm)
   H2O + Two disacharide linked murein units, tripeptide crosslinked tetrapeptide (A2pm->D-ala) (middle of chain) -> Two linked disacharide tetrapeptide and tripeptide murein units (uncrosslinked, middle of chain)  (periplasm)
   MetaNetX MNXR101435

5. Murein lytic transglycosylase (murein4p3p) (periplasm)
   Two linked disacharide tetrapeptide and tripeptide murein units (uncrosslinked, middle of chain) -> N-Acetyl-D-glucosamine(anhydrous)N-Acetylmuramyl-tripeptide + N-Acetyl-D-glucosamine(anhydrous)N-Acetylmuramyl-tetrapeptide  (periplasm)
   MetaNetX MNXR143246

6. N-Acetyl-D-glucosamine(anhydrous)N-Acetylmuramyl-tripeptide amidase (periplasm)
   N-Acetyl-D-glucosamine(anhydrous)N-Acetylmuramyl-tripeptide + H2O -> L-alanine-D-glutamate-meso-2,6-diaminoheptanedioate + N-Acetyl-D-glucosamine(anhydrous)N-Acetylmuramic acid  (periplasm)
   MetaNetX MNXR95543

7. Tripeptide (LalaDgluMdap) transport via ABC system (periplasm)
   L-alanine-D-glutamate-meso-2,6-diaminoheptanedioate [periplasm] + ATP [cytosol] + H2O [cytosol] -> L-alanine-D-glutamate-meso-2,6-diaminoheptanedioate [cytosol] + ADP [cytosol] + H+ [cytosol] + Phosphate [cytosol]
   Genes: k141_55_134 or (k141_14_5 and k141_37_50 and k141_37_53) or (k141_14_5 and k141_37_50 and k141_55_134) or (k141_14_5 and k141_55_134 and k141_55_96) or (k141_37_49 and k141_37_50 and k141_55_134)
   MetaNetX MNXR94970

8. UDP-N-acetylmuramate:L-alanyl-gamma-D-glutamyl-meso-diaminopimelate ligase
   L-alanine-D-glutamate-meso-2,6-diaminoheptanedioate + ATP + UDP-N-acetylmuramate -> ADP + H+ + Phosphate + UDP-N-acetylmuramoyl-L-alanyl-D-gamma-glutamyl-meso-2,6-diaminopimelate  (cytosol)
   Genes: k141_55_150
   MetaNetX MNXR143440

9. N-Acetyl-D-glucosamine(anhydrous)N-Acetylmuramyl-tetrapeptide amidase (periplasm)
   N-Acetyl-D-glucosamine(anhydrous)N-Acetylmuramyl-tetrapeptide + H2O -> L-alanine-D-glutamate-meso-2,6-diaminoheptanedioate-D-alanine + N-Acetyl-D-glucosamine(anhydrous)N-Acetylmuramic acid  (periplasm)
   MetaNetX MNXR95546

10. Tetrapeptide (LalaDgluMdapDala) transport via ABC system (periplasm)
   L-alanine-D-glutamate-meso-2,6-diaminoheptanedioate-D-alanine [periplasm] + ATP [cytosol] + H2O [cytosol] -> L-alanine-D-glutamate-meso-2,6-diaminoheptanedioate-D-alanine [cytosol] + ADP [cytosol] + H+ [cytosol] + Phosphate [cytosol]
   Genes: k141_55_134 or (k141_37_50 and k141_55_134) or (k141_37_49 and k141_37_50 and k141_37_53) or (k141_37_49 and k141_37_50 and k141_55_134) or (k141_37_49 and k141_55_134 and k141_55_96)
   MetaNetX MNXR95050

11. UDP-N-acetylmuramate:L-alanyl-gamma-D-glutamyl-meso-diaminopimelate-D-alanine ligase
   L-alanine-D-glutamate-meso-2,6-diaminoheptanedioate-D-alanine + ATP + UDP-N-acetylmuramate -> ADP + H+ + Phosphate + UDP-N-acetylmuramoyl-L-alanyl-D-gamma-glutamyl-meso-2,6-diaminopimelate-D-alanine  (cytosol)
   Genes: k141_55_150
   MetaNetX MNXR143441

12. UDP-N-acetylmuramoyl-L-alanyl-D-gamma-glutamyl-meso-2,6-diaminopimelate-D-alanine L,D-carboxypeptidase
   H2O + UDP-N-acetylmuramoyl-L-alanyl-D-gamma-glutamyl-meso-2,6-diaminopimelate-D-alanine -> D-Alanine + UDP-N-acetylmuramoyl-L-alanyl-D-gamma-glutamyl-meso-2,6-diaminopimelate  (cytosol)
   MetaNetX MNXR105116

13. Murein L,D-endopeptidase (murein5px3p) (periplasm)
   H2O + Two disacharide linked murein units, pentapeptide corsslinked tripeptide (A2pm->A2pm) (middle of chain) -> Two linked disacharide pentapeptide and tripeptide murein units (uncrosslinked, middle of chain)  (periplasm)
   MetaNetX MNXR143243

Genes: k141_55_134, k141_14_5, k141_37_50, k141_37_53, k141_55_96, k141_37_49, k141_70_5, k141_55_150

Subsystem: Murein Recycling